Citrate cycle (TCA cycle) - Nocardioides sp. JQ2195
KEGG pathway noca00020
Organism: Nocardioides sp. JQ2195 (Prokaryotes > Bacteria > Actinomycetota > Nocardioides)
Derived from the reference map by orthology, which does not show that the pathway is active here.
Only part of this genome's gene assignments is listed here.
Class: Metabolism > Carbohydrate metabolism

The citrate cycle (TCA cycle, Krebs cycle) is an important aerobic pathway for the final steps of the oxidation of carbohydrates and fatty acids. The cycle starts with acetyl-CoA, the activated form of acetate, derived from glycolysis and pyruvate oxidation for carbohydrates and from beta oxidation of fatty acids. The two-carbon acetyl group in acetyl-CoA is transferred to the four-carbon compound of oxaloacetate to form the six-carbon compound of citrate. In a series of reactions two carbons in citrate are oxidized to CO2 and the reaction pathway supplies NADH for use in the oxidative phosphorylation and other metabolic processes. The pathway also supplies important precursor metabolites including 2-oxoglutarate. At the end of the cycle the remaining four-carbon part is transformed back to oxaloacetate. According to the genome sequence data, many organisms seem to lack genes for the full cycle, but contain genes for specific segments.

Citrate cycle, second carbon oxidation, 2-oxoglutarate => oxaloacetate (module M00011, complete in this genome)
(1) 2-Oxoglutarate + Enzyme N6-(lipoyl)lysine => [Dihydrolipoyllysine-residue succinyltransferase] S-succinyldihydrolipoyllysine. 2-Oxoglutarate + Thiamin diphosphate <=> 3-Carboxy-1-hydroxypropyl-ThPP + CO2 (R00621, EC 1.2.4.2). Catalysed by multifunctional 2-oxoglutarate metabolism enzyme: ncot_13190. Then: 3-Carboxy-1-hydroxypropyl-ThPP + Enzyme N6-(lipoyl)lysine <=> [Dihydrolipoyllysine-residue succinyltransferase] S-succinyldihydrolipoyllysine + Thiamin diphosphate (R03316, EC 1.2.4.2). Catalysed by multifunctional 2-oxoglutarate metabolism enzyme: ncot_13190. Alternatively: 2-Oxoglutarate + Enzyme N6-(lipoyl)lysine <=> [Dihydrolipoyllysine-residue succinyltransferase] S-succinyldihydrolipoyllysine + CO2 (R01700, EC 1.2.4.2). Catalysed by multifunctional 2-oxoglutarate metabolism enzyme: ncot_13190.
(2) [Dihydrolipoyllysine-residue succinyltransferase] S-succinyldihydrolipoyllysine <=> Succinyl-CoA + Enzyme N6-(dihydrolipoyl)lysine. Succinyl-CoA + Enzyme N6-(dihydrolipoyl)lysine <=> CoA + [Dihydrolipoyllysine-residue succinyltransferase] S-succinyldihydrolipoyllysine (R02570, EC 2.3.1.61). Catalysed by multifunctional 2-oxoglutarate metabolism enzyme: ncot_13190.
(3) Enzyme N6-(dihydrolipoyl)lysine <=> Enzyme N6-(lipoyl)lysine. Enzyme N6-(dihydrolipoyl)lysine + NAD+ <=> Enzyme N6-(lipoyl)lysine + NADH + H+ (R07618, EC 1.8.1.4). Catalysed by dihydrolipoyl dehydrogenase: lpdA (ncot_04275), lpdA (ncot_10900).
- Alternative to steps 1-2: 2-Oxoglutarate <=> Succinyl-CoA. 2 Reduced ferredoxin + Succinyl-CoA + CO2 + 2 H+ <=> 2 Oxidized ferredoxin + 2-Oxoglutarate + CoA (R01197, EC 1.2.7.11, 1.2.7.3). Catalysed by 2-oxoglutarate/2-oxoacid ferredoxin oxidoreductase subunit alpha: ncot_17055; 2-oxoglutarate/2-oxoacid ferredoxin oxidoreductase subunit beta: ncot_17060.
(4) Succinyl-CoA <=> Succinate. ATP + Succinate + CoA <=> ADP + Orthophosphate + Succinyl-CoA (R00405, EC 6.2.1.5). Catalysed by succinyl-CoA synthetase alpha subunit: sucD (ncot_03990); succinyl-CoA synthetase beta subunit: sucC (ncot_03985).
(5) Succinate <=> Fumarate. Quinone + Succinate <=> Hydroquinone + Fumarate (R02164, EC 1.3.5.1). Catalysed by succinate dehydrogenase flavoprotein subunit: ncot_04105; succinate dehydrogenase iron-sulfur subunit: ncot_04100; succinate dehydrogenase cytochrome b subunit: ncot_04110.
(6) Fumarate <=> (S)-Malate. (S)-Malate <=> Fumarate + H2O (R01082, EC 4.2.1.2). Catalysed by fumarate hydratase, class I: ncot_15025; fumarate hydratase, class II: ncot_15065.
(7) (S)-Malate <=> Oxaloacetate. (S)-Malate + NAD+ <=> Oxaloacetate + NADH + H+ (R00342, EC 1.1.1.37). Catalysed by malate dehydrogenase: ncot_04040.

Pyruvate oxidation, pyruvate => acetyl-CoA (module M00307, complete in this genome)
(1) Pyruvate + Thiamin diphosphate => 2-(alpha-Hydroxyethyl)thiamine diphosphate. Pyruvate + Thiamin diphosphate <=> 2-(alpha-Hydroxyethyl)thiamine diphosphate + CO2 (R00014, EC 1.2.4.1). Catalysed by pyruvate dehydrogenase E1 component: aceE (ncot_12380).
(2) 2-(alpha-Hydroxyethyl)thiamine diphosphate + Enzyme N6-(lipoyl)lysine <=> [Dihydrolipoyllysine-residue acetyltransferase] S-acetyldihydrolipoyllysine + Thiamin diphosphate (R03270, EC 1.2.4.1). Catalysed by pyruvate dehydrogenase E1 component: aceE.
(3) [Dihydrolipoyllysine-residue acetyltransferase] S-acetyldihydrolipoyllysine <=> Acetyl-CoA + Enzyme N6-(dihydrolipoyl)lysine. Acetyl-CoA + Enzyme N6-(dihydrolipoyl)lysine <=> CoA + [Dihydrolipoyllysine-residue acetyltransferase] S-acetyldihydrolipoyllysine (R02569, EC 2.3.1.12). Catalysed by pyruvate dehydrogenase E2 component (dihydrolipoyllysine-residue acetyltransferase): sucB (ncot_10905).
- Alternative to steps 1-3: Pyruvate => Acetyl-CoA. Pyruvate + CoA + NAD+ <=> Acetyl-CoA + CO2 + NADH + H+ (R00209, EC 1.2.1.104). Catalysed by pyruvate dehydrogenase E1 component: aceE; dihydrolipoyl dehydrogenase: lpdA; pyruvate dehydrogenase E2 component (dihydrolipoyllysine-residue acetyltransferase): sucB. Alternatively: 2 Reduced ferredoxin + Acetyl-CoA + CO2 + 2 H+ <=> 2 Oxidized ferredoxin + Pyruvate + CoA (R01196, EC 1.2.7.11). Catalysed by 2-oxoglutarate/2-oxoacid ferredoxin oxidoreductase subunit alpha: ncot_17055; 2-oxoglutarate/2-oxoacid ferredoxin oxidoreductase subunit beta: ncot_17060.
(4) Enzyme N6-(dihydrolipoyl)lysine <=> Enzyme N6-(lipoyl)lysine. Reaction R07618 (lpdA), as in step 3 of module M00011.

Citrate cycle, first carbon oxidation, oxaloacetate => 2-oxoglutarate (module M00010, complete in this genome)
(1) Oxaloacetate + Acetyl-CoA <=> Citrate. Reaction R00351.
(2) Citrate <=> Isocitrate. Citrate <=> cis-Aconitate + H2O (R01325, EC 4.2.1.3). Catalysed by aconitate hydratase A / 2-methylisocitrate dehydratase: ncot_08195. Then: Isocitrate <=> cis-Aconitate + H2O (R01900, EC 4.2.1.3). Catalysed by aconitate hydratase A / 2-methylisocitrate dehydratase: ncot_08195. Alternatively: Citrate <=> Isocitrate (R01324, EC 4.2.1.3). Catalysed by aconitate hydratase A / 2-methylisocitrate dehydratase: ncot_08195.
(3) Isocitrate => 2-Oxoglutarate. Isocitrate + NADP+ <=> Oxalosuccinate + NADPH + H+ (R01899, EC 1.1.1.42). Catalysed by isocitrate dehydrogenase: ncot_04055. Then: Oxalosuccinate <=> 2-Oxoglutarate + CO2 (R00268, EC 1.1.1.42). Catalysed by isocitrate dehydrogenase: ncot_04055. Alternatively: Isocitrate + NADP+ <=> 2-Oxoglutarate + CO2 + NADPH + H+ (R00267, EC 1.1.1.42). Catalysed by isocitrate dehydrogenase: ncot_04055.

Further reactions
- Oxaloacetate => Phosphoenolpyruvate. GTP + Oxaloacetate <=> GDP + Phosphoenolpyruvate + CO2 (R00431, EC 4.1.1.32). Catalysed by phosphoenolpyruvate carboxykinase (GTP): ncot_00695.
- Oxaloacetate => Phosphoenolpyruvate. ITP + Oxaloacetate <=> IDP + Phosphoenolpyruvate + CO2 (R00726, EC 4.1.1.32). Catalysed by phosphoenolpyruvate carboxykinase (GTP): ncot_00695.

Modules complete in this genome
- Citrate cycle, first carbon oxidation, oxaloacetate => 2-oxoglutarate (M00010)
- Citrate cycle, second carbon oxidation, 2-oxoglutarate => oxaloacetate (M00011)
- Gluconeogenesis, oxaloacetate => fructose-6P (M00003)
- Pyruvate oxidation, pyruvate => acetyl-CoA (M00307)
